Path2Models BMID000000142491: Pyrimidine metabolism
Organism: Streptococcus pneumoniae SPNA45
60 reactions and 42 genes.
The model assigns no subsystems; reactions are grouped by the KEGG pathway of their KEGG reaction, so a group may be only a fragment of its pathway. Arrows are two-way because the pipeline did not curate directions.

1. ATP:UMP phosphotransferase, EC 2.7.4.14, 2.7.4.22, 2.7.4.25, 2.7.4.4
   UDP + ADP ⇌ ATP + UMP(2-)  (intracellular)
   Genes: SPNA45_01244 or SPNA45_00624

2. UMP:diphosphate phospho-alpha-D-ribosyltransferase, EC 2.4.2.9
   uracil + 5-phosphoribosyl diphosphate ⇌ diphosphate(3-) + UMP(2-)  (intracellular)
   Genes: SPNA45_00906 or SPNA45_01073

3. Orotidine-5'-phosphate:diphosphate phospho-alpha-D-ribosyl-transferase, EC 2.4.2.10
   orotate + 5-phosphoribosyl diphosphate ⇌ diphosphate(3-) + orotidine 5'-phosphate(3-)  (intracellular)
   Genes: SPNA45_01037

4. orotidine-5'-phosphate carboxy-lyase (UMP-forming), EC 4.1.1.23
   H(+) + orotidine 5'-phosphate(3-) ⇌ CO(2) + UMP(2-)  (intracellular)
   Genes: SPNA45_01036

5. ATP:uridine 5'-phosphotransferase, EC 2.7.1.48
   H(+) + ADP + UMP(2-) ⇌ uridine + ATP  (intracellular)
   Genes: SPNA45_00976

6. UTP:uridine 5'-phosphotransferase, EC 2.7.1.48
   2 H(+) + UDP + UMP(2-) ⇌ UTP (3-) + uridine  (intracellular)
   Genes: SPNA45_00976

7. GTP:uridine 5'-phosphotransferase, EC 2.7.1.48
   H(+) + uridine + GTP ⇌ H(+) + GDP(2-) + UMP(2-)  (intracellular)
   Genes: SPNA45_00976

8. GTP:cytidine 5'-phosphotransferase, EC 2.7.1.-, 2.7.1.48
   H(+) + cytidine + GTP ⇌ H(+) + GDP(2-) + CMP  (intracellular)
   Genes: SPNA45_00976

9. ITP:uridine 5'-phosphotransferase, EC 2.7.1.48
   2 H(+) + UMP(2-) + IDP ⇌ uridine + ITP(3-)  (intracellular)
   Genes: SPNA45_00976

10. ITP:cytidine 5'-phosphotransferase, EC 2.7.1.48
   2 H(+) + CMP + IDP ⇌ cytidine + ITP(3-)  (intracellular)
   Genes: SPNA45_00976

11. ATP:cytidine 5'-phosphotransferase, EC 2.7.1.-, 2.7.1.48, 2.7.1.76
   H(+) + CMP + ADP ⇌ ATP + cytidine  (intracellular)
   Genes: SPNA45_00976

12. UTP:cytidine 5'-phosphotransferase, EC 2.7.1.48
   2 H(+) + UDP + CMP ⇌ UTP (3-) + cytidine  (intracellular)
   Genes: SPNA45_00976

13. dATP:cytidine 5'-phosphotransferase, EC 2.7.1.48
   H(+) + CMP + dADP ⇌ dATP + cytidine  (intracellular)
   Genes: SPNA45_00976

14. dGTP:cytidine 5'-phosphotransferase, EC 2.7.1.48
   2 H(+) + CMP + dGDP ⇌ cytidine + dGTP(3-)  (intracellular)
   Genes: SPNA45_00976

15. dTTP:cytidine 5'-phosphotransferase, EC 2.7.1.48
   2 H(+) + dTDP + CMP ⇌ cytidine + dTTP(3-)  (intracellular)
   Genes: SPNA45_00976

16. dCTP:cytidine 5'-phosphotransferase, EC 2.7.1.48
   2 H(+) + CMP + dCDP ⇌ cytidine + dCTP(3-)  (intracellular)
   Genes: SPNA45_00976

17. dUTP:cytidine 5'-phosphotransferase, EC 2.7.1.48
   2 H(+) + CMP + dUDP ⇌ cytidine + dUTP(3-)  (intracellular)
   Genes: SPNA45_00976

18. Cytidine aminohydrolase, EC 3.5.4.5
   H(+) + H2O + cytidine ⇌ NH4(+) + uridine  (intracellular)
   Genes: SPNA45_01156

19. UTP:ammonia ligase (ADP-forming), EC 6.3.4.2
   2 H(+) + CTP(3-) + ADP + phosphate ⇌ UTP (3-) + NH4(+) + ATP  (intracellular)
   Genes: SPNA45_01582

20. dCMP aminohydrolase, EC 3.5.4.12, 3.5.4.14
   H(+) + H2O + dCMP(2-) ⇌ NH4(+) + dUMP  (intracellular)
   Genes: SPNA45_01072

21. dUTP nucleotidohydrolase, EC 3.6.1.19, 3.6.1.23
   H2O + dUTP(3-) ⇌ H(+) + diphosphate(3-) + dUMP  (intracellular)
   Genes: SPNA45_02000 or SPNA45_00373

22. ATP:dUMP phosphotransferase, EC 2.7.4.14, 2.7.4.22, 2.7.4.25, 2.7.4.4, 2.7.4.9, 2.7.4.-
   dUDP + ADP ⇌ dUMP + ATP  (intracellular)
   Genes: SPNA45_01235

23. ATP:deoxyuridine 5'-phosphotransferase, EC 2.7.1.21, 2.7.1.76
   H(+) + dUMP + ADP ⇌ ATP + 2'-deoxyuridine  (intracellular)
   Genes: SPNA45_01314

24. Deoxycytidine aminohydrolase, EC 3.5.4.14, 3.5.4.5
   H(+) + H2O + 2'-deoxycytidine ⇌ NH4(+) + 2'-deoxyuridine  (intracellular)
   Genes: SPNA45_01156

25. deoxyuridine:orthophosphate 2-deoxy-D-ribosyltransferase, EC 2.4.2.1, 2.4.2.2, 2.4.2.23, 2.4.2.4
   2'-deoxyuridine + phosphate ⇌ uracil + 2-deoxy-alpha-D-ribose 1-phosphate(2-)  (intracellular)
   Genes: SPNA45_01145 or SPNA45_01148

26. 5,10-Methylenetetrahydrofolate:dUMP C-methyltransferase, EC 2.1.1.45
   (6R)-5,10-methylenetetrahydrofolate + dUMP ⇌ dTMP + dihydrofolate(2-)  (intracellular)
   Genes: SPNA45_01010

27. ATP:dTMP phosphotransferase, EC 2.7.4.12, 2.7.4.9
   dTDP + ADP ⇌ dTMP + ATP  (intracellular)
   Genes: SPNA45_01235

28. ATP:thymidine 5'-phosphotransferase, EC 2.7.1.21
   H(+) + dTMP + ADP ⇌ ATP + thymidine  (intracellular)
   Genes: SPNA45_01314

29. UTP:RNA uridylyltransferase, EC 2.7.7.48, 2.7.7.52, 2.7.7.6
   diphosphate(3-) + A 3'-phosphopolynucleotide ⇌ UTP (3-) + A 3'-phosphopolynucleotide  (intracellular)
   Genes: SPNA45_00255 or SPNA45_00256 or SPNA45_00507 or SPNA45_01583 or SPNA45_01797

30. polyribonucleotide:phosphate uridylyltransferase, EC 2.7.7.8
   UDP + A 3'-phosphopolynucleotide ⇌ A 3'-phosphopolynucleotide + phosphate  (intracellular)
   Genes: SPNA45_01511

31. CTP:RNA cytidylyltransferase (DNA-directed), EC 2.7.7.48, 2.7.7.6
   A 3'-phosphopolynucleotide + CTP(3-) ⇌ diphosphate(3-) + A 3'-phosphopolynucleotide  (intracellular)
   Genes: SPNA45_00255 or SPNA45_00256 or SPNA45_00507 or SPNA45_01583 or SPNA45_01797

32. polyribonucleotide:phosphate cytidylyltransferase, EC 2.7.7.8
   CDP + A 3'-phosphopolynucleotide ⇌ A 3'-phosphopolynucleotide + phosphate  (intracellular)
   Genes: SPNA45_01511

33. Deoxycytidine triphosphate:DNA deoxynucleotidyltransferase (DNA-directed), EC 2.7.7.7
   diphosphate(3-) + DNA ⇌ dCTP(3-) + DNA  (intracellular)
   Genes: SPNA45_00002 or SPNA45_01089 or SPNA45_01175 or SPNA45_01198 or SPNA45_01236 or SPNA45_01290 or SPNA45_01762 or SPNA45_01993

34. dCTP:uridine 5'-phosphotransferase, EC 2.7.1.48
   2 H(+) + dCDP + UMP(2-) ⇌ uridine + dCTP(3-)  (intracellular)
   Genes: SPNA45_00976

35. 2'-Deoxyuridine 5'-triphosphate:oxydized-thioredoxin 2'-oxidoreductase, EC 1.17.4.2
   thioredoxin + CTP(3-) ⇌ thioredoxin disulfide + H2O + dCTP(3-)  (intracellular)
   Genes: SPNA45_01828

36. ATP:dCDP phosphotransferase, EC 2.7.4.6
   H(+) + ATP + dCDP ⇌ dCTP(3-) + ADP  (intracellular)
   Genes: SPNA45_00257

37. NADPH:oxidized-thioredoxin oxidoreductase, EC 1.6.4.5, 1.8.1.9
   H(+) + thioredoxin disulfide + NADPH ⇌ thioredoxin + NADP(+)  (intracellular)
   Genes: SPNA45_00659 or SPNA45_00755

38. 2'-Deoxyuridine 5'-triphosphate:oxydized-thioredoxin 2'-oxidoreductase, EC 1.17.4.2
   thioredoxin disulfide + H2O + dUTP(3-) ⇌ UTP (3-) + thioredoxin  (intracellular)
   Genes: SPNA45_01828

39. ATP:UDP phosphotransferase, EC 2.7.4.6
   H(+) + UDP + ATP ⇌ UTP (3-) + ADP  (intracellular)
   Genes: SPNA45_00257

40. UTP:L-glutamine amido-ligase (ADP-forming), EC 6.3.4.2
   2 H(+) + CTP(3-) + ADP + L-glutamate + phosphate ⇌ UTP (3-) + H2O + ATP + L-glutamine zwitterion  (intracellular)
   Genes: SPNA45_01582

41. hydrogen-carbonate:L-glutamine amido-ligase (ADP-forming, carbamate-phosphorylating), EC 6.3.5.5
   H2O + 2 ATP + L-glutamine zwitterion + bicarbonate ⇌ 2 H(+) + carbamoyl phosphate(2-) + 2 ADP + L-glutamate + phosphate  (intracellular)
   Genes: SPNA45_00908 or SPNA45_00909

42. carbamoyl-phosphate:L-aspartate carbamoyltransferase, EC 2.1.3.2
   H(+) + N-carbamoyl-L-aspartate(2-) + phosphate ⇌ carbamoyl phosphate(2-) + L-aspartate(1-)  (intracellular)
   Genes: SPNA45_00907

43. Uridine triphosphate pyrophosphohydrolase, EC 3.1.3.31, 3.1.4.1, 3.6.1.19, 3.6.1.23, 3.6.1.8, 3.6.1.9
   H(+) + diphosphate(3-) + UMP(2-) ⇌ UTP (3-) + H2O  (intracellular)
   Genes: SPNA45_00373

44. dATP:uridine 5'-phosphotransferase, EC 2.7.1.48
   H(+) + dADP + UMP(2-) ⇌ dATP + uridine  (intracellular)
   Genes: SPNA45_00976

45. dGTP:uridine 5'-phosphotransferase, EC 2.7.1.48
   2 H(+) + dGDP + UMP(2-) ⇌ uridine + dGTP(3-)  (intracellular)
   Genes: SPNA45_00976

46. dTTP:uridine 5'-phosphotransferase, EC 2.7.1.48
   2 H(+) + dTDP + UMP(2-) ⇌ uridine + dTTP(3-)  (intracellular)
   Genes: SPNA45_00976

47. deoxythymidine triphosphate:DNA deoxynucleotidyltransferase (DNA-directed), EC 2.7.7.7
   diphosphate(3-) + DNA ⇌ dTTP(3-) + DNA  (intracellular)
   Genes: SPNA45_00002 or SPNA45_01089 or SPNA45_01175 or SPNA45_01198 or SPNA45_01236 or SPNA45_01290 or SPNA45_01762 or SPNA45_01993

48. ATP:dTDP phosphotransferase, EC 2.7.4.6
   H(+) + dTDP + ATP ⇌ dTTP(3-) + ADP  (intracellular)
   Genes: SPNA45_00257

49. dUTP:uridine 5'-phosphotransferase, EC 2.7.1.48
   2 H(+) + dUDP + UMP(2-) ⇌ uridine + dUTP(3-)  (intracellular)
   Genes: SPNA45_00976

50. ATP:dUDP phosphotransferase, EC 2.7.4.6
   H(+) + ATP + dUDP ⇌ dUTP(3-) + ADP  (intracellular)
   Genes: SPNA45_00257

51. Cytidine:orthophosphate alpha-D-ribosyltransferase, EC 2.4.2.2
   cytidine + phosphate ⇌ alpha-D-ribose 1-phosphate(2-) + cytosine  (intracellular)
   Genes: SPNA45_01154

52. Cytidine ribohydrolase, EC 3.2.2.1, 3.2.2.3, 3.2.2.8
   H2O + cytidine ⇌ beta-D-ribose + cytosine  (intracellular)
   Genes: SPNA45_01154

53. (S)-dihydroorotate:fumarate oxidoreductase, EC 1.3.98.1
   orotate + succinate(2-) ⇌ (S)-dihydroorotate + fumarate(2-)  (intracellular)
   Genes: SPNA45_01088 or SPNA45_01262

54. (S)-dihydroorotate amidohydrolase, EC 3.5.2.3
   H2O + (S)-dihydroorotate ⇌ H(+) + N-carbamoyl-L-aspartate(2-)  (intracellular)
   Genes: SPNA45_01436

55. (S)-dihydroorotate:quinone oxidoreductase, EC 1.3.5.2
   orotate + a quinol ⇌ a quinone + (S)-dihydroorotate  (intracellular)
   Genes: SPNA45_01088 or SPNA45_01262

56. (S)-dihydroorotate:NAD+ oxidoreductase, EC 1.3.1.14, 1.3.3.2, 1.3.99.11
   H(+) + NADH(2-) + orotate ⇌ (S)-dihydroorotate + NAD(+)  (intracellular)
   Genes: SPNA45_01088 or SPNA45_01262

57. ATP:CDP phosphotransferase, EC 2.7.4.3, 2.7.4.6
   H(+) + CDP + ATP ⇌ CTP(3-) + ADP  (intracellular)
   Genes: SPNA45_00257

58. ATP:CMP phosphotransferase, EC 2.7.4.14, 2.7.4.25, 2.7.4.3
   CDP + ADP ⇌ ATP + CMP  (intracellular)
   Genes: SPNA45_00624

59. ATP:dCMP phosphotransferase, EC 2.7.4.14, 2.7.4.25, 2.7.4.-
   dCDP + ADP ⇌ dCMP(2-) + ATP  (intracellular)
   Genes: SPNA45_00624

60. dCDP nucleotidohydrolase, EC 3.6.1.12, 3.6.1.15, 3.6.1.19, 3.6.1.6, 3.6.1.9
   H2O + dCDP ⇌ H(+) + dCMP(2-) + phosphate  (intracellular)
   Genes: SPNA45_00624